Pathway: Glycerolipid metabolism - Bacillus subtilis subsp. subtilis AG1839
KEGG pathway bsut00561
Organism: Bacillus subtilis subsp. subtilis AG1839 (Prokaryotes > Bacteria > Bacilli > Bacillus)
The steps and any description are KEGG's general ones. This genome's genes are matched to them by orthology.
Class: Metabolism > Lipid metabolism

## Acylglycerol degradation (module M00098, partly present)
1) Triacylglycerol => 1,2-Diacyl-sn-glycerol. Triacylglycerol + H2O <=> 1,2-Diacyl-sn-glycerol + Fatty acid (R02250, EC 3.1.1.3). Catalysed by triacylglycerol lipase: estA (BSUB_00319), estB (BSUB_00910).
2) 1,2-Diacyl-sn-glycerol => 1-Acylglycerol. 1,2-Diacyl-sn-glycerol + H2O <=> 1-Acylglycerol + Fatty acid (R02687, EC 3.1.1.3). Catalysed by triacylglycerol lipase: estA, estB.
3) 1-Acylglycerol => Glycerol. Reaction R01351. No gene is listed for this step.

## Further reactions
* 1-Acyl-sn-glycerol 3-phosphate => Phosphatidate. Phosphatidate + CoA <=> 1-Acyl-sn-glycerol 3-phosphate + Acyl-CoA (R02241, EC 2.3.1.51). Catalysed by 1-acyl-sn-glycerol-3-phosphate acyltransferase: plsC (BSUB_01049).
* Glycerol => sn-Glycerol 3-phosphate. ATP + Glycerol <=> ADP + sn-Glycerol 3-phosphate (R00847, EC 2.7.1.30). Catalysed by glycerol kinase: glpK (BSUB_01024).
* Acyl phosphate + sn-Glycerol 3-phosphate => 1-Acyl-sn-glycerol 3-phosphate. Acyl phosphate + sn-Glycerol 3-phosphate <=> 1-Acyl-sn-glycerol 3-phosphate + Orthophosphate (R12241, EC 2.3.1.275). Catalysed by acyl phosphate:glycerol-3-phosphate acyltransferase: plsY (BSUB_01944).
* 1,2-Diacyl-sn-glycerol => Phosphatidate. ATP + 1,2-Diacyl-sn-glycerol <=> ADP + Phosphatidate (R02240, EC 2.7.1.107). Catalysed by diacylglycerol kinase (ATP): dagK (BSUB_00743).
* 1,2-Diacyl-sn-glycerol => 3-D-Glucosyl-1,2-diacylglycerol. UDP-glucose + 1,2-Diacyl-sn-glycerol <=> UDP + 3-D-Glucosyl-1,2-diacylglycerol (R02689, EC 2.4.1.315). Catalysed by processive 1,2-diacylglycerol beta-glucosyltransferase: ugtP (BSUB_02357).
* 3-D-Glucosyl-1,2-diacylglycerol => Diglucosyldiacylglycerol. 3-D-Glucosyl-1,2-diacylglycerol + UDP-glucose <=> Diglucosyldiacylglycerol + UDP (R04377, EC 2.4.1.315). Catalysed by processive 1,2-diacylglycerol beta-glucosyltransferase: ugtP.
* Diglucosyldiacylglycerol => Glycerophosphoglycoglycerolipid. Phosphatidylglycerol + Diglucosyldiacylglycerol <=> 1,2-Diacyl-sn-glycerol + Glycerophosphoglycoglycerolipid (R05081, EC 2.7.8.20). Catalysed by lipoteichoic acid synthase: ltaSA (BSUB_00800), ltaS (BSUB_00846), yqgS (BSUB_02661), yvgJ (BSUB_03564).
* Digalactosyl-diacylglycerol => 1,2-Diacyl-3-beta-D-galactosyl-sn-glycerol. Digalactosyl-diacylglycerol + H2O <=> 1,2-Diacyl-3-beta-D-galactosyl-sn-glycerol + D-Galactose (R04470, EC 3.2.1.22). Catalysed by alpha-galactosidase: melA (BSUB_03219).
* alpha-Kojibiosyldiacylglycerol => Glycerophosphoglycoglycerolipid. Phosphatidylglycerol + alpha-Kojibiosyldiacylglycerol <=> 1,2-Diacyl-sn-glycerol + Glycerophosphoglycoglycerolipid (R10849, EC 2.7.8.20). Catalysed by lipoteichoic acid synthase: ltaSA, ltaS, yqgS, yvgJ.
* D-Glyceraldehyde <=> D-Glycerate. D-Glyceraldehyde + NAD+ + H2O <=> D-Glycerate + NADH + H+ (R01752, EC 1.2.1.3). Catalysed by aldehyde dehydrogenase (NAD+): dhaS (BSUB_02078), ywdH (BSUB_04032), aldY (BSUB_04122), aldX (BSUB_04228).
* D-Glycerate => 2-Phospho-D-glycerate. D-Glycerate + ATP <=> 2-Phospho-D-glycerate + ADP (R08572, EC 2.7.1.165). Catalysed by glycerate 2-kinase: glxK (BSUB_04247).
* Glycerol <=> D-Glyceraldehyde. Glycerol + NADP+ <=> D-Glyceraldehyde + NADPH + H+ (R01041, EC 1.1.1.2). Catalysed by alcohol dehydrogenase (NADP+): adhA (BSUB_02883).
* Acyl-[acyl-carrier protein] => Acyl phosphate. Acyl-[acyl-carrier protein] + Orthophosphate <=> Acyl phosphate + Acyl-carrier protein (R12240, EC 2.3.1.274). Catalysed by phosphate acyltransferase: plsX (BSUB_01720).
